# Mismatch repair - Shigella flexneri Shi06HN006 (serotype Yv)
KEGG pathway sfs03430
Organism: Shigella flexneri Shi06HN006 (serotype Yv) (Prokaryotes > Bacteria > Enterobacteria > Shigella)
Projected from a reference pathway through KEGG orthologs, so not all of it need apply to this organism.
Class: Genetic Information Processing > Replication and repair

Genes
- SFyv_3993: DNA mismatch repair protein MutS [K03555]
- SFyv_6278: DNA mismatch repair protein mutL [K03572]
- SFyv_4126: DNA mismatch repair protein mutH [K03573]
- SFyv_5613: DNA-dependent helicase II [K03657; EC 5.6.2.4]
- SFyv_3024: SbcB [K01141; EC 3.1.11.1]
- SFyv_3711: Exodeoxyribonuclease 7 large subunit [K03601; EC 3.1.11.6]
- SFyv_0482: Exodeoxyribonuclease 7 small subunit [K03602; EC 3.1.11.6]
- SFyv_2717: exodeoxyribonuclease X [K10857; EC 3.1.11.-]
- SFyv_4178: RecJ [K07462; EC 3.1.-.-]
- SFyv_6025: single-stranded DNA-binding protein [K03111]
- SFyv_0240: DNA polymerase III subunit alpha [K02337; EC 2.7.7.7]
- SFyv_5431: DNA polymerase III subunit beta [K02338; EC 2.7.7.7]
- SFyv_0564: DnaX [K02343; EC 2.7.7.7]
- SFyv_0911: HolA [K02340; EC 2.7.7.7]
- SFyv_1641: HolB [K02341; EC 2.7.7.7]
- SFyv_0277: DNA polymerase III subunit epsilon [K02342; EC 2.7.7.7]
- SFyv_2715: DNA polymerase III subunit theta [K02345; EC 2.7.7.7]
- SFyv_6142: HolC [K02339; EC 2.7.7.7]
- SFyv_6388: DNA polymerase III subunit psi [K02344; EC 2.7.7.7]
- SFyv_3578: DNA ligase [K01972; EC 6.5.1.2]
- SFyv_5328: NAD-dependent DNA ligase adenylation domain protein [K01972; EC 6.5.1.2]
- SFyv_4913: Dam methyltransferase with SUUR [K06223; EC 2.1.1.72]
